P3_C11 (Mvgnu/glyclact): Lysine degradation
Organism: an organism or community that the file does not name
5 reactions and 1 gene.
The model file names no subsystems; reactions are grouped by the subsystem or pathway that their identifiers have in BiGG, VMH, KEGG or MetaCyc, so a group may be only a fragment of its pathway.

1. DH36M
   (3S)-3,6-Diaminohexanoate -> (3S,5S)-3,5-diaminohexanoate + H+  (cytosol)

2. DH35O
   (3S,5S)-3,5-diaminohexanoate + H2O + NAD+ -> (S)-5-amino-3-oxohexanoate + NADH + Ammonium  (cytosol)

3. A53C
   (S)-5-amino-3-oxohexanoate + Acetyl-CoA + 3 H+ -> L-3-aminobutyryl-CoA + Acetoacetate  (cytosol)

4. AB3CL
   L-3-aminobutyryl-CoA + H+ -> Crotonyl-CoA + Ammonium  (cytosol)

5. OGDE1
   2 Oxoadipate + Lipoamide + H+ -> S-Glutaryldihydrolipoamide + CO2  (cytosol)
   Genes: FEBAMMCA_01377